AOryzifermentans (Anna-cell/mimeco): L-lysine biosynthesis V
Organism: an organism or community that the file does not name
6 reactions and 4 genes.

1. acetyl-CoA:2-oxoglutarate C-acetyltransferase (thioester-hydrolysing, carboxymethyl forming) (rxn00202_c0), EC 2.3.3.14, 4.1.3.21
   H+ + CoA + Homocitrate <=> H2O + 2-Oxoglutarate + Acetyl-CoA  (cytosol)
   MetaNetX MNXR106445

2. L-2-Aminoadipate:2-oxoglutarate aminotransferase (rxn01423_c0), EC 2.6.1.39
   2-Oxoglutarate + L-2-Aminoadipate <=> L-Glutamate + 2-Oxoadipate  (cytosol)
   Genes: WP_089179365.1 or WP_089179366.1
   KEGG R01939; MetaNetX MNXR95160

3. Isocitrate:NAD+ oxidoreductase (decarboxylating) (rxn00505_c0), EC 1.1.1.87, 1.1.1.286
   NAD + Isocitrate => CO2 + NADH + 2-Oxoglutarate  (cytosol)
   Genes: WP_006115123.1 or WP_006116499.1
   KEGG R00709; MetaNetX MNXR100782

4. (1R,2S)-1-hydroxybutane-1,2,4-tricarboxylate:NAD+ oxidoreductase (decarboxylating) (rxn01419_c0), EC 1.1.1.87, 1.1.1.286
   NAD + Homoisocitrate => CO2 + NADH + 2-Oxoadipate  (cytosol)
   Genes: WP_006115123.1 or WP_006116499.1
   KEGG R01934; MetaNetX MNXR107239

5. Isocitrate:NAD+ oxidoreductase (decarboxylating) (rxn15056_c0), EC 1.1.1.87, 1.1.1.286
   NAD + D-threo-Isocitric acid => CO2 + NADH + 2-Oxoglutarate  (cytosol)
   Genes: WP_006115123.1 or WP_006116499.1

6. Isocitrate:NAD+ oxidoreductase (decarboxylating) (rxn15057_c0), EC 1.1.1.87, 1.1.1.286
   NAD + D-erythro-Isocitric acid => CO2 + NADH + 2-Oxoglutarate  (cytosol)
   Genes: WP_006115123.1 or WP_006116499.1